Benzoxazinoid biosynthesis in Acinetobacter baumannii MDR-TJ
Subsystem of Path2Models BMID000000142513, a genome-scale metabolic model of Acinetobacter baumannii MDR-TJ. It holds 1 reaction and 1 gene.
The model assigns no subsystems; reactions are grouped by the KEGG pathway of their KEGG reaction, so a group may be only a fragment of its pathway. Arrows are two-way because the pipeline did not curate directions.

reaction | equation | compartment | EC | gene rule | PMID
(1S,2R)-1-C-(indol-3-yl)glycerol 3-phosphate D-glyceraldehyde-3-phosphate-lyase | indole + D-glyceraldehyde 3-phosphate ⇌ (1S,2R)-1-C-(indol-3-yl)glycerol 3-phosphate(2-) | intracellular | 4.1.2.8, 4.2.1.20 | ABTJ_00588 | -